Pathway: Carbon metabolism - Candidatus Promineifilum breve
KEGG pathway pbf01200
Organism: Candidatus Promineifilum breve (Prokaryotes > Bacteria > Chloroflexota > Promineifilum)
Derived from the reference map by orthology, which does not show that the pathway is active here.
Class: Pathway map

Carbon metabolism is the most basic aspect of life. This map presents an overall view of central carbon metabolism, where the number of carbons is shown for each compound denoted by a circle, excluding a cofactor (CoA, CoM, THF, or THMPT) that is replaced by an asterisk. The map contains carbon utilization pathways of glycolysis (map00010), pentose phosphate pathway (map00030), and citrate cycle (map00020), and six known carbon fixation pathways (map00710 and map00720) as well as some pathways of methane metabolism (map00680). The six carbon fixation pathways are: (1) reductive pentose phosphate cycle (Calvin cycle) in plants and cyanobacteria that perform oxygenic photosynthesis, (2) reductive citrate cycle in photosynthetic green sulfur bacteria and some chemolithoautotrophs, (3) 3-hydroxypropionate bi-cycle in photosynthetic green nonsulfur bacteria, two variants of 4-hydroxybutyrate pathways in Crenarchaeota called (4) hydroxypropionate-hydroxybutyrate cycle and (5) dicarboxylate-hydroxybutyrate cycle, and (6) reductive acetyl-CoA pathway in methanogenic bacteria.

Pentose phosphate pathway (Pentose phosphate cycle) (module M00004, complete in this genome)
1. beta-D-Glucose 6-phosphate => D-Glucono-1,5-lactone 6-phosphate. beta-D-Glucose 6-phosphate + NADP+ <=> D-Glucono-1,5-lactone 6-phosphate + NADPH + H+ (R02736, EC 1.1.1.363, 1.1.1.49). Catalysed by glucose-6-phosphate 1-dehydrogenase: zwf (CFX0092_A0174). Alternatively: beta-D-Glucose 6-phosphate + NAD+ <=> D-Glucono-1,5-lactone 6-phosphate + NADH + H+ (R10907, EC 1.1.1.363). Catalysed by glucose-6-phosphate 1-dehydrogenase: zwf.
2. D-Glucono-1,5-lactone 6-phosphate => 6-Phospho-D-gluconate. D-Glucono-1,5-lactone 6-phosphate + H2O <=> 6-Phospho-D-gluconate (R02035, EC 3.1.1.31). Catalysed by 6-phosphogluconolactonase: pgl (CFX0092_A1491).
3. 6-Phospho-D-gluconate => D-Ribulose 5-phosphate. 6-Phospho-D-gluconate + NADP+ <=> D-Ribulose 5-phosphate + CO2 + NADPH + H+ (R01528, EC 1.1.1.44). Catalysed by 6-phosphogluconate dehydrogenase: gnd (CFX0092_A0219). Alternatively: 6-Phospho-D-gluconate + NAD+ <=> D-Ribulose 5-phosphate + CO2 + NADH + H+ (R10221, EC 1.1.1.343). Catalysed by 6-phosphogluconate dehydrogenase: gnd.
4. D-Ribulose 5-phosphate <=> D-Xylulose 5-phosphate (R01529, EC 5.1.3.1). Catalysed by ribulose-phosphate 3-epimerase: rpe (CFX0092_B0337).
5. From the product of step 3: D-Ribulose 5-phosphate <=> D-Ribose 5-phosphate. D-Ribose 5-phosphate <=> D-Ribulose 5-phosphate (R01056, EC 5.3.1.6). Catalysed by ribose 5-phosphate isomerase A: rpiA (CFX0092_A2234); ribose 5-phosphate isomerase B: CFX0092_A2153, CFX0092_B0773.
6. D-Ribose 5-phosphate + D-Xylulose 5-phosphate <=> Sedoheptulose 7-phosphate + D-Glyceraldehyde 3-phosphate. Sedoheptulose 7-phosphate + D-Glyceraldehyde 3-phosphate <=> D-Ribose 5-phosphate + D-Xylulose 5-phosphate (R01641, EC 2.2.1.1). Catalysed by transketolase: tktB (CFX0092_A0921), CFX0092_A3357, CFX0092_A3358.
7. Sedoheptulose 7-phosphate + D-Glyceraldehyde 3-phosphate <=> D-Erythrose 4-phosphate + D-Fructose 6-phosphate (R08575, EC 2.2.1.2). Catalysed by transaldolase: tal (CFX0092_A0922); transaldolase / glucose-6-phosphate isomerase: CFX0092_A3617.
8. D-Erythrose 4-phosphate + D-Xylulose 5-phosphate <=> D-Fructose 6-phosphate + D-Glyceraldehyde 3-phosphate. D-Fructose 6-phosphate + D-Glyceraldehyde 3-phosphate <=> D-Erythrose 4-phosphate + D-Xylulose 5-phosphate (R01067, EC 2.2.1.1). Catalysed by transketolase: tktB, CFX0092_A3357, CFX0092_A3358.
9. D-Fructose 6-phosphate <=> alpha-D-Glucose 6-phosphate. alpha-D-Glucose 6-phosphate <=> D-Fructose 6-phosphate (R13199, EC 5.3.1.9). Catalysed by transaldolase / glucose-6-phosphate isomerase: CFX0092_A3617.
10. alpha-D-Glucose 6-phosphate <=> beta-D-Glucose 6-phosphate (R02739, EC 5.3.1.9). Catalysed by transaldolase / glucose-6-phosphate isomerase: CFX0092_A3617.

Glycolysis (Embden-Meyerhof pathway), glucose => pyruvate (module M00001, complete in this genome)
1. alpha-D-Glucose => alpha-D-Glucose 6-phosphate. ATP + alpha-D-Glucose <=> ADP + alpha-D-Glucose 6-phosphate (R01786, EC 2.7.1.2). Catalysed by glucokinase: glk (CFX0092_A1492); glucokinase: CFX0092_A2510, CFX0092_A2986. Alternatively: Polyphosphate + alpha-D-Glucose <=> Polyphosphate + alpha-D-Glucose 6-phosphate (R02189, EC 2.7.1.63). Catalysed by polyphosphate glucokinase: ppgK (CFX0092_A2639).
2. alpha-D-Glucose 6-phosphate <=> D-Fructose 6-phosphate. Reaction R13199 (CFX0092_A3617), as in step 9 of module M00004.
3. D-Fructose 6-phosphate => D-Fructose 1,6-bisphosphate. ATP + D-Fructose 6-phosphate <=> ADP + D-Fructose 1,6-bisphosphate (R00756, EC 2.7.1.11). Catalysed by 6-phosphofructokinase 1: pfkA (CFX0092_A0954), CFX0092_A1402; ATP-dependent phosphofructokinase / diphosphate-dependent phosphofructokinase: CFX0092_A0953.
4. D-Fructose 1,6-bisphosphate <=> Glycerone phosphate + D-Glyceraldehyde 3-phosphate (R01068, EC 4.1.2.13). Catalysed by fructose-bisphosphate aldolase, class II: CFX0092_A1143, fba (CFX0092_B0547).
5. Glycerone phosphate <=> D-Glyceraldehyde 3-phosphate. D-Glyceraldehyde 3-phosphate <=> Glycerone phosphate (R01015, EC 5.3.1.1). Catalysed by triosephosphate isomerase (TIM): tpiA (CFX0092_A1287).
6. D-Glyceraldehyde 3-phosphate <=> 3-Phospho-D-glyceroyl phosphate. D-Glyceraldehyde 3-phosphate + Orthophosphate + NAD+ <=> 3-Phospho-D-glyceroyl phosphate + NADH + H+ (R01061, EC 1.2.1.12). Catalysed by glyceraldehyde 3-phosphate dehydrogenase (phosphorylating): gapA (CFX0092_A0738).
7. 3-Phospho-D-glyceroyl phosphate <=> 3-Phospho-D-glycerate. ATP + 3-Phospho-D-glycerate <=> ADP + 3-Phospho-D-glyceroyl phosphate (R01512, EC 2.7.2.3). Catalysed by phosphoglycerate kinase: pgk (CFX0092_A1978).
8. 3-Phospho-D-glycerate <=> 2-Phospho-D-glycerate. 2-Phospho-D-glycerate <=> 3-Phospho-D-glycerate (R01518, EC 5.4.2.11, 5.4.2.12). Catalysed by 2,3-bisphosphoglycerate-dependent phosphoglycerate mutase: CFX0092_A0580; 2,3-bisphosphoglycerate-independent phosphoglycerate mutase: gpmI (CFX0092_A0382), CFX0092_A3167; 2,3-bisphosphoglycerate-dependent phosphoglycerate mutase: CFX0092_A0546.
9. 2-Phospho-D-glycerate <=> Phosphoenolpyruvate. 2-Phospho-D-glycerate <=> Phosphoenolpyruvate + H2O (R00658, EC 4.2.1.11). Catalysed by enolase 1/2/3: eno (CFX0092_A3638).
10. Phosphoenolpyruvate => Pyruvate. ATP + Pyruvate <=> ADP + Phosphoenolpyruvate (R00200, EC 2.7.1.40). Catalysed by pyruvate kinase: pyk (CFX0092_A1850).

Citrate cycle (TCA cycle, Krebs cycle) (module M00009, complete in this genome)
1. Acetyl-CoA + Oxaloacetate <=> Citrate. Citrate + CoA <=> Acetyl-CoA + H2O + Oxaloacetate (R00351, EC 2.3.3.1). Catalysed by citrate synthase: citZ (CFX0092_A0247).
2. Citrate => Isocitrate. Citrate <=> cis-Aconitate + H2O (R01325, EC 4.2.1.3). Catalysed by aconitate hydratase: acnA (CFX0092_A0816). Then: Isocitrate <=> cis-Aconitate + H2O (R01900, EC 4.2.1.3). Catalysed by aconitate hydratase: acnA. Alternatively: Citrate <=> Isocitrate (R01324, EC 4.2.1.3). Catalysed by aconitate hydratase: acnA.
3. Isocitrate => 2-Oxoglutarate. Isocitrate + NADP+ <=> Oxalosuccinate + NADPH + H+ (R01899, EC 1.1.1.42). Catalysed by isocitrate dehydrogenase: icd (CFX0092_A1604). Then: Oxalosuccinate <=> 2-Oxoglutarate + CO2 (R00268, EC 1.1.1.42). Catalysed by isocitrate dehydrogenase: icd. Alternatively: Isocitrate + NADP+ <=> 2-Oxoglutarate + CO2 + NADPH + H+ (R00267, EC 1.1.1.42). Catalysed by isocitrate dehydrogenase: icd. Alternatively: Isocitrate + NAD+ <=> 2-Oxoglutarate + CO2 + NADH + H+ (R00709, EC 1.1.1.41). Catalysed by isocitrate dehydrogenase (NAD+): CFX0092_A3106.
4. 2-Oxoglutarate + Enzyme N6-(lipoyl)lysine => [Dihydrolipoyllysine-residue succinyltransferase] S-succinyldihydrolipoyllysine. 2-Oxoglutarate + Thiamin diphosphate <=> 3-Carboxy-1-hydroxypropyl-ThPP + CO2 (R00621, EC 1.2.4.2). Catalysed by 2-oxoglutarate dehydrogenase E1 component: sucA (CFX0092_A3653). Then: 3-Carboxy-1-hydroxypropyl-ThPP + Enzyme N6-(lipoyl)lysine <=> [Dihydrolipoyllysine-residue succinyltransferase] S-succinyldihydrolipoyllysine + Thiamin diphosphate (R03316, EC 1.2.4.2). Catalysed by 2-oxoglutarate dehydrogenase E1 component: sucA. Alternatively: 2-Oxoglutarate + Enzyme N6-(lipoyl)lysine <=> [Dihydrolipoyllysine-residue succinyltransferase] S-succinyldihydrolipoyllysine + CO2 (R01700, EC 1.2.4.2). Catalysed by 2-oxoglutarate dehydrogenase E1 component: sucA.
5. [Dihydrolipoyllysine-residue succinyltransferase] S-succinyldihydrolipoyllysine => Succinyl-CoA + Enzyme N6-(dihydrolipoyl)lysine. Succinyl-CoA + Enzyme N6-(dihydrolipoyl)lysine <=> CoA + [Dihydrolipoyllysine-residue succinyltransferase] S-succinyldihydrolipoyllysine (R02570, EC 2.3.1.61). Catalysed by 2-oxoglutarate dehydrogenase E2 component (dihydrolipoamide succinyltransferase): sucB (CFX0092_A3652).
6. Enzyme N6-(dihydrolipoyl)lysine => Enzyme N6-(lipoyl)lysine. Enzyme N6-(dihydrolipoyl)lysine + NAD+ <=> Enzyme N6-(lipoyl)lysine + NADH + H+ (R07618, EC 1.8.1.4). Catalysed by dihydrolipoyl dehydrogenase: lpd (CFX0092_A1710).
- Alternative to steps 4-5: 2-Oxoglutarate <=> Succinyl-CoA. 2 Reduced ferredoxin + Succinyl-CoA + CO2 + 2 H+ <=> 2 Oxidized ferredoxin + 2-Oxoglutarate + CoA (R01197, EC 1.2.7.11, 1.2.7.3). Catalysed by 2-oxoglutarate/2-oxoacid ferredoxin oxidoreductase subunit alpha: vorB (CFX0092_A0464), korA (CFX0092_A1555), CFX0092_A1558; 2-oxoglutarate/2-oxoacid ferredoxin oxidoreductase subunit beta: CFX0092_A0465, korB (CFX0092_A1556), CFX0092_A1559; 2-oxoglutarate ferredoxin oxidoreductase subunit delta: CFX0092_A0463; 2-oxoglutarate ferredoxin oxidoreductase subunit gamma: CFX0092_A0467.
7. Succinyl-CoA <=> Succinate. ATP + Succinate + CoA <=> ADP + Orthophosphate + Succinyl-CoA (R00405, EC 6.2.1.5). Catalysed by succinyl-CoA synthetase alpha subunit: sucD (CFX0092_A0667); succinyl-CoA synthetase beta subunit: sucC (CFX0092_A0668).
8. Succinate <=> Fumarate. Quinone + Succinate <=> Hydroquinone + Fumarate (R02164, EC 1.3.5.1). Catalysed by succinate dehydrogenase flavoprotein subunit: sdhA (CFX0092_A0565); succinate dehydrogenase iron-sulfur subunit: sdhB (CFX0092_A0566), CFX0092_A1888; succinate dehydrogenase cytochrome b subunit: CFX0092_A0563, CFX0092_A1889; succinate dehydrogenase membrane anchor subunit: CFX0092_A0564, CFX0092_A1890.
9. Fumarate <=> (S)-Malate. (S)-Malate <=> Fumarate + H2O (R01082, EC 4.2.1.2). Catalysed by fumarate hydratase, class II: CFX0092_A1410.
10. (S)-Malate <=> Oxaloacetate. (S)-Malate + NAD+ <=> Oxaloacetate + NADH + H+ (R00342, EC 1.1.1.37). Catalysed by malate dehydrogenase: mdh (CFX0092_A1712).

Glyoxylate cycle (module M00012, complete in this genome)
1. Acetyl-CoA + Oxaloacetate <=> Citrate. Reaction R00351 (citZ), as in step 1 of module M00009.
2. Citrate => cis-Aconitate. Reaction R01325 (acnA), as in step 2 of module M00009.
3. cis-Aconitate => Isocitrate. Reaction R01900 (acnA), as in step 2 of module M00009.
4. Isocitrate => Glyoxylate. Isocitrate <=> Succinate + Glyoxylate (R00479, EC 4.1.3.1). Catalysed by isocitrate/methylisocitrate lyase: aceA (CFX0092_A2024).
5. Acetyl-CoA + Glyoxylate <=> (S)-Malate. (S)-Malate + CoA <=> Acetyl-CoA + H2O + Glyoxylate (R00472, EC 2.3.3.9). Catalysed by malate synthase: aceB (CFX0092_A2023).
6. (S)-Malate <=> Oxaloacetate. Reaction R00342 (mdh), as in step 10 of module M00009.

Glycine cleavage system (module M00621, complete in this genome)
1. Glycine + Lipoylprotein <=> [Protein]-S8-aminomethyldihydrolipoyllysine + CO2 (R03425, EC 1.4.4.2). Catalysed by glycine cleavage system P protein (glycine dehydrogenase): gcvP (CFX0092_A3125).
2. [Protein]-S8-aminomethyldihydrolipoyllysine + Tetrahydrofolate <=> Dihydrolipoylprotein + 5,10-Methylenetetrahydrofolate + Ammonia (R04125, EC 2.1.2.10). Catalysed by glycine cleavage system T protein (aminomethyltransferase): CFX0092_A3310.
3. Dihydrolipoylprotein => Lipoylprotein. Dihydrolipoylprotein + NAD+ <=> Lipoylprotein + NADH + H+ (R03815, EC 1.8.1.4). Catalysed by dihydrolipoyl dehydrogenase: lpd.
4. From the substrate of step 2: Glycine + Tetrahydrofolate => Ammonia + 5,10-Methylenetetrahydrofolate. Glycine + Tetrahydrofolate + NAD+ <=> 5,10-Methylenetetrahydrofolate + Ammonia + CO2 + NADH + H+ (R01221, EC 1.4.1.27). Catalysed by glycine cleavage system P protein (glycine dehydrogenase): gcvP; dihydrolipoyl dehydrogenase: lpd; glycine cleavage system T protein (aminomethyltransferase): CFX0092_A3310; glycine cleavage system H protein: gcvH (CFX0092_A3126).

Pyruvate oxidation, pyruvate => acetyl-CoA (module M00307, complete in this genome)
1. Pyruvate + Thiamin diphosphate => 2-(alpha-Hydroxyethyl)thiamine diphosphate. Pyruvate + Thiamin diphosphate <=> 2-(alpha-Hydroxyethyl)thiamine diphosphate + CO2 (R00014, EC 1.2.4.1). Catalysed by pyruvate dehydrogenase E1 component subunit alpha: pdhA (CFX0092_A0240); pyruvate dehydrogenase E1 component subunit beta: pdhB (CFX0092_A0239).
2. 2-(alpha-Hydroxyethyl)thiamine diphosphate + Enzyme N6-(lipoyl)lysine <=> [Dihydrolipoyllysine-residue acetyltransferase] S-acetyldihydrolipoyllysine + Thiamin diphosphate (R03270, EC 1.2.4.1). Catalysed by pyruvate dehydrogenase E1 component subunit alpha: pdhA; pyruvate dehydrogenase E1 component subunit beta: pdhB.
3. [Dihydrolipoyllysine-residue acetyltransferase] S-acetyldihydrolipoyllysine => Acetyl-CoA + Enzyme N6-(dihydrolipoyl)lysine. Acetyl-CoA + Enzyme N6-(dihydrolipoyl)lysine <=> CoA + [Dihydrolipoyllysine-residue acetyltransferase] S-acetyldihydrolipoyllysine (R02569, EC 2.3.1.12). Catalysed by pyruvate dehydrogenase E2 component (dihydrolipoyllysine-residue acetyltransferase): pdhC (CFX0092_A0238), CFX0092_A1393, CFX0092_A1878.
- Alternative to steps 1-3: Pyruvate => Acetyl-CoA. Pyruvate + CoA + NAD+ <=> Acetyl-CoA + CO2 + NADH + H+ (R00209, EC 1.2.1.104). Catalysed by pyruvate dehydrogenase E1 component subunit alpha: pdhA; pyruvate dehydrogenase E1 component subunit beta: pdhB; dihydrolipoyl dehydrogenase: lpd; pyruvate dehydrogenase E2 component (dihydrolipoyllysine-residue acetyltransferase): pdhC, CFX0092_A1393, CFX0092_A1878. Alternatively: 2 Reduced ferredoxin + Acetyl-CoA + CO2 + 2 H+ <=> 2 Oxidized ferredoxin + Pyruvate + CoA (R01196, EC 1.2.7.1, 1.2.7.11). Catalysed by 2-oxoglutarate/2-oxoacid ferredoxin oxidoreductase subunit alpha: vorB, korA, CFX0092_A1558; 2-oxoglutarate/2-oxoacid ferredoxin oxidoreductase subunit beta: CFX0092_A0465, korB, CFX0092_A1559; pyruvate-ferredoxin/flavodoxin oxidoreductase: CFX0092_A0454. Alternatively: Pyruvate + CoA + Oxidized flavodoxin <=> Acetyl-CoA + CO2 + Reduced flavodoxin (R10866, EC 1.2.8.1). Catalysed by pyruvate-ferredoxin/flavodoxin oxidoreductase: CFX0092_A0454.
4. Enzyme N6-(dihydrolipoyl)lysine => Enzyme N6-(lipoyl)lysine. Reaction R07618 (lpd), as in step 6 of module M00009.

CAM (Crassulacean acid metabolism), light (module M00169, complete in this genome)
1. (S)-Malate <=> Pyruvate + CO2. (S)-Malate + NADP+ <=> Pyruvate + CO2 + NADPH + H+ (R00216, EC 1.1.1.40). Catalysed by malate dehydrogenase (oxaloacetate-decarboxylating)(NADP+): mae (CFX0092_B0357).
2. Pyruvate => Phosphoenolpyruvate. ATP + Pyruvate + Orthophosphate <=> AMP + Phosphoenolpyruvate + Diphosphate (R00206, EC 2.7.9.1). Catalysed by pyruvate, orthophosphate dikinase: ppdK (CFX0092_A0453).

Reductive pentose phosphate cycle (Calvin cycle) (module M00165, partly present)
1. CO2 + D-Ribulose 1,5-bisphosphate => 3-Phospho-D-glycerate. D-Ribulose 1,5-bisphosphate + CO2 + H2O <=> 2 3-Phospho-D-glycerate (R00024, EC 4.1.1.39). Catalysed by ribulose-bisphosphate carboxylase large chain: cbbL (CFX0092_B0544).
2. 3-Phospho-D-glycerate <=> 3-Phospho-D-glyceroyl phosphate. Reaction R01512 (pgk), as in step 7 of module M00001.
3. 3-Phospho-D-glyceroyl phosphate <=> D-Glyceraldehyde 3-phosphate. Reaction R01061 (gapA), as in step 6 of module M00001.
4. D-Glyceraldehyde 3-phosphate <=> Glycerone phosphate. Reaction R01015 (tpiA), as in step 5 of module M00001.
5. D-Glyceraldehyde 3-phosphate + Glycerone phosphate <=> D-Fructose 1,6-bisphosphate. Reaction R01068 (CFX0092_A1143, fba), as in step 4 of module M00001.
6. D-Fructose 1,6-bisphosphate => D-Fructose 6-phosphate. D-Fructose 1,6-bisphosphate + H2O <=> D-Fructose 6-phosphate + Orthophosphate (R00762, EC 3.1.3.11). Catalysed by fructose-1,6-bisphosphatase II: glpX (CFX0092_A0734), glpX (CFX0092_B0338); fructose-1,6-bisphosphatase I: fbp (CFX0092_A1131).
7. D-Fructose 6-phosphate + D-Glyceraldehyde 3-phosphate <=> D-Erythrose 4-phosphate + D-Xylulose 5-phosphate. Reaction R01067 (tktB, CFX0092_A3357, CFX0092_A3358), as in step 8 of module M00004.
8. D-Erythrose 4-phosphate + Glycerone phosphate => Sedoheptulose 1,7-bisphosphate. Sedoheptulose 1,7-bisphosphate <=> Glycerone phosphate + D-Erythrose 4-phosphate (R01829, EC 4.1.2.13). Catalysed by fructose-bisphosphate aldolase, class II: CFX0092_A1143, fba.
9. From the product of step 7: D-Erythrose 4-phosphate + D-Fructose 6-phosphate <=> Sedoheptulose 7-phosphate + D-Glyceraldehyde 3-phosphate. Reaction R08575 (tal, CFX0092_A3617), as in step 7 of module M00004.
10. From the product of step 8: Sedoheptulose 1,7-bisphosphate => Sedoheptulose 7-phosphate. Reaction R01845. No gene is listed for this step.
11. Sedoheptulose 7-phosphate + D-Glyceraldehyde 3-phosphate <=> D-Ribose 5-phosphate + D-Xylulose 5-phosphate. Reaction R01641 (tktB, CFX0092_A3357, CFX0092_A3358), as in step 6 of module M00004.
12. D-Ribose 5-phosphate <=> D-Ribulose 5-phosphate. Reaction R01056 (rpiA, CFX0092_A2153, CFX0092_B0773), as in step 5 of module M00004.
13. From the product of step 11: D-Xylulose 5-phosphate <=> D-Ribulose 5-phosphate. Reaction R01529 (rpe), as in step 4 of module M00004.
14. D-Ribulose 5-phosphate => D-Ribulose 1,5-bisphosphate. Reaction R01523. No gene is listed for this step.

Formaldehyde assimilation, serine pathway (module M00346, partly present)
1. Glycine => L-Serine. 5,10-Methylenetetrahydrofolate + Glycine + H2O <=> Tetrahydrofolate + L-Serine (R00945, EC 2.1.2.1). Catalysed by glycine hydroxymethyltransferase: glyA (CFX0092_A1476), glyA_gcvT (CFX0092_A2229).
2. L-Serine => Hydroxypyruvate. L-Serine + Glyoxylate <=> Hydroxypyruvate + Glycine (R00588, EC 2.6.1.45). Catalysed by alanine-glyoxylate transaminase / serine-glyoxylate transaminase / serine-pyruvate transaminase: pucG (CFX0092_A2936).
3. Hydroxypyruvate => D-Glycerate. Reaction R01388. No gene is listed for this step.
4. D-Glycerate => 2-Phospho-D-glycerate. D-Glycerate + ATP <=> 2-Phospho-D-glycerate + ADP (R08572, EC 2.7.1.165). Catalysed by glycerate 2-kinase: CFX0092_A0545.
5. 2-Phospho-D-glycerate <=> Phosphoenolpyruvate. Reaction R00658 (eno), as in step 9 of module M00001.
6. Phosphoenolpyruvate => Oxaloacetate. Orthophosphate + Oxaloacetate <=> H2O + Phosphoenolpyruvate + CO2 (R00345, EC 4.1.1.31). Catalysed by phosphoenolpyruvate carboxylase: ppc (CFX0092_A1406).
7. Oxaloacetate <=> (S)-Malate. Reaction R00342 (mdh), as in step 10 of module M00009.
8. (S)-Malate => L-Malyl-CoA. Reaction R01256. No gene is listed for this step.
9. L-Malyl-CoA <=> Glyoxylate. Reaction R00473. No gene is listed for this step.
10. Glyoxylate => Glycine. Reaction R00588 (pucG), as in step 2 of module M00346.

Photorespiration (module M00532, partly present)
1. D-Ribulose 1,5-bisphosphate => 2-Phosphoglycolate + 3-Phospho-D-glycerate. D-Ribulose 1,5-bisphosphate + Oxygen <=> 3-Phospho-D-glycerate + 2-Phosphoglycolate (R03140, EC 4.1.1.39). Catalysed by ribulose-bisphosphate carboxylase large chain: cbbL.
2. 2-Phosphoglycolate => Glycolate. Reaction R01334. No gene is listed for this step.
3. Glycolate + Oxygen => Glyoxylate + Hydrogen peroxide. Reaction R00475. No gene is listed for this step.
4. Hydrogen peroxide => Oxygen. Reaction R00009. No gene is listed for this step.
5. From the product of step 3: Glyoxylate + L-Glutamate => 2-Oxoglutarate + Glycine. Glycine + 2-Oxoglutarate <=> Glyoxylate + L-Glutamate (R00372, EC 2.6.1.44). Catalysed by alanine-glyoxylate transaminase / serine-glyoxylate transaminase / serine-pyruvate transaminase: pucG.
- Alternative to step 5: Glyoxylate => Glycine. L-Alanine + Glyoxylate <=> Pyruvate + Glycine (R00369, EC 2.6.1.44). Catalysed by alanine-glyoxylate transaminase / serine-glyoxylate transaminase / serine-pyruvate transaminase: pucG.
6. Glycine => L-Serine. Reaction R00945 (glyA, glyA_gcvT), as in step 1 of module M00346.
7. L-Serine + Glyoxylate => Hydroxypyruvate + Glycine. Reaction R00588 (pucG), as in step 2 of module M00346.
8. Hydroxypyruvate => D-Glycerate. Reaction R01388 or R01392. No gene is listed for this step.
9. D-Glycerate => 3-Phospho-D-glycerate. Reaction R01514. No gene is listed for this step.
10. From the product of step 7: Glycine => Ammonia. Reaction R01221 (gcvP, lpd, CFX0092_A3310, gcvH), as in step 4 of module M00621.

Propanoyl-CoA metabolism, propanoyl-CoA => succinyl-CoA (module M00741, partly present)
1. Propanoyl-CoA => (S)-Methylmalonyl-CoA. ATP + Propanoyl-CoA + HCO3- <=> ADP + Orthophosphate + (S)-Methylmalonyl-CoA (R01859, EC 6.4.1.3). Catalysed by propionyl-CoA carboxylase beta subunit: pccB (CFX0092_A3268).
2. (S)-Methylmalonyl-CoA => (R)-Methylmalonyl-CoA. (R)-Methylmalonyl-CoA <=> (S)-Methylmalonyl-CoA (R02765, EC 5.1.99.1). Catalysed by methylmalonyl-CoA/ethylmalonyl-CoA epimerase: CFX0092_A1711.
3. (R)-Methylmalonyl-CoA <=> Succinyl-CoA (R00833, EC 5.4.99.2). Catalysed by methylmalonyl-CoA mutase: CFX0092_B0385, yliK (CFX0092_B0389); methylmalonyl-CoA mutase, N-terminal domain: CFX0092_A0850; methylmalonyl-CoA mutase, C-terminal domain: G040G09 (CFX0092_A0940).

Serine biosynthesis, glycerate-3P => serine (module M00020, partly present)
1. 3-Phospho-D-glycerate => 3-Phosphonooxypyruvate. 3-Phospho-D-glycerate + NAD+ <=> 3-Phosphonooxypyruvate + NADH + H+ (R01513, EC 1.1.1.95). Catalysed by D-3-phosphoglycerate dehydrogenase / 2-oxoglutarate reductase: serA (CFX0092_A3608).
2. 3-Phosphonooxypyruvate => O-Phospho-L-serine. Reaction R04173. No gene is listed for this step.
3. O-Phospho-L-serine => L-Serine. O-Phospho-L-serine + H2O <=> L-Serine + Orthophosphate (R00582, EC 3.1.3.3). Catalysed by phosphoserine phosphatase: CFX0092_A3610.

Further reactions
- Acetyl-CoA => Malonyl-CoA. ATP + Acetyl-CoA + HCO3- <=> ADP + Orthophosphate + Malonyl-CoA (R00742, EC 6.4.1.2). Catalysed by acetyl-CoA carboxylase, biotin carboxylase subunit: accC (CFX0092_A2508), accC (CFX0092_A3269).
- Crotonoyl-CoA <=> (S)-3-Hydroxybutanoyl-CoA. (S)-3-Hydroxybutanoyl-CoA <=> Crotonoyl-CoA + H2O (R03026, EC 4.2.1.150). Catalysed by short-chain-enoyl-CoA hydratase: CFX0092_A2840.
- (S)-3-Hydroxybutanoyl-CoA <=> Acetoacetyl-CoA. (S)-3-Hydroxybutanoyl-CoA + NAD+ <=> Acetoacetyl-CoA + NADH + H+ (R01975, EC 1.1.1.35). Catalysed by 3-hydroxyacyl-CoA dehydrogenase: fadN (CFX0092_A0393).
- Acetoacetyl-CoA <=> Acetyl-CoA. 2 Acetyl-CoA <=> CoA + Acetoacetyl-CoA (R00238, EC 2.3.1.9). Catalysed by acetyl-CoA C-acetyltransferase: CFX0092_A1205, CFX0092_A1658, fadA (CFX0092_A2260), CFX0092_B0457.
- (R)-3-Hydroxybutanoyl-CoA <=> Crotonoyl-CoA. (R)-3-Hydroxybutanoyl-CoA <=> Crotonoyl-CoA + H2O (R03027, EC 4.2.1.55). Catalysed by 3-hydroxybutyryl-CoA dehydratase: CFX0092_A1936.
- (2S)-Ethylmalonyl-CoA <=> (2R)-Ethylmalonyl-CoA (R09979, EC 5.1.99.1). Catalysed by methylmalonyl-CoA/ethylmalonyl-CoA epimerase: CFX0092_A1711.
- 5,10-Methylenetetrahydromethanopterin => 5-Methyl-5,6,7,8-tetrahydromethanopterin. 5,10-Methylenetetrahydromethanopterin + Reduced coenzyme F420 <=> 5-Methyl-5,6,7,8-tetrahydromethanopterin + Coenzyme F420 (R04464, EC 1.5.98.2). Catalysed by 5,10-methylenetetrahydromethanopterin reductase: CFX0092_A2812.
- Acetate => Acetyl-CoA. ATP + Acetate + CoA <=> AMP + Diphosphate + Acetyl-CoA (R00235, EC 6.2.1.1). Catalysed by acetyl-CoA synthetase: acsA (CFX0092_A0407), acsA (CFX0092_A1769).
- Formate + Tetrahydrofolate => 10-Formyltetrahydrofolate. Tetrahydrofolate + Formate + ATP <=> ADP + Orthophosphate + 10-Formyltetrahydrofolate (R00943, EC 6.3.4.3). Catalysed by methylenetetrahydrofolate dehydrogenase (NADP+) / methenyltetrahydrofolate cyclohydrolase / formyltetrahydrofolate synthetase: fhs (CFX0092_A0468).
- 10-Formyltetrahydrofolate => 5,10-Methenyltetrahydrofolate. 5,10-Methenyltetrahydrofolate + H2O <=> 10-Formyltetrahydrofolate + H+ (R01655, EC 3.5.4.9). Catalysed by methylenetetrahydrofolate dehydrogenase (NADP+) / methenyltetrahydrofolate cyclohydrolase / formyltetrahydrofolate synthetase: fhs.
- 5,10-Methenyltetrahydrofolate => 5,10-Methylenetetrahydrofolate. 5,10-Methylenetetrahydrofolate + NADP+ <=> 5,10-Methenyltetrahydrofolate + NADPH (R01220, EC 1.5.1.5). Catalysed by methylenetetrahydrofolate dehydrogenase (NADP+) / methenyltetrahydrofolate cyclohydrolase / formyltetrahydrofolate synthetase: fhs.
- Trimethylamine => 2-(Methylthio)ethanesulfonate. Trimethylamine + Coenzyme M <=> 2-(Methylthio)ethanesulfonate + Dimethylamine (R09124, EC 2.1.1.250). Catalysed by trimethylamine---corrinoid protein Co-methyltransferase: CFX0092_A1027, CFX0092_A3313, CFX0092_A3323.
- Oxaloacetate => Phosphoenolpyruvate. ATP + Oxaloacetate <=> ADP + Phosphoenolpyruvate + CO2 (R00341, EC 4.1.1.49). Catalysed by phosphoenolpyruvate carboxykinase (ATP): pckA (CFX0092_A0091).
- O-Acetyl-L-serine + Hydrogen sulfide => L-Cysteine. O-Acetyl-L-serine + Hydrogen sulfide <=> L-Cysteine + Acetate (R00897, EC 2.5.1.47). Catalysed by cysteine synthase: CFX0092_A2907.
- D-Ribose 5-phosphate <=> 5-Phospho-alpha-D-ribose 1-diphosphate. ATP + D-Ribose 5-phosphate <=> AMP + 5-Phospho-alpha-D-ribose 1-diphosphate (R01049, EC 2.7.6.1). Catalysed by ribose-phosphate pyrophosphokinase: CFX0092_A0400, prs (CFX0092_A2018).
- 2-Oxoglutarate <=> L-Glutamate. L-Glutamate + NADP+ + H2O <=> 2-Oxoglutarate + Ammonia + NADPH + H+ (R00248, EC 1.4.1.3). Catalysed by glutamate dehydrogenase (NAD(P)+): gdhA (CFX0092_A1674).
- (Z)-But-2-ene-1,2,3-tricarboxylate <=> (2S,3R)-3-Hydroxybutane-1,2,3-tricarboxylate. (2S,3R)-3-Hydroxybutane-1,2,3-tricarboxylate <=> (Z)-But-2-ene-1,2,3-tricarboxylate + H2O (R04425, EC 4.2.1.99). Catalysed by aconitate hydratase A / 2-methylisocitrate dehydratase: acnA.
- D-Glyceraldehyde => D-Glycerate. D-Glyceraldehyde + H2O + Oxidized ferredoxin <=> D-Glycerate + H+ + Reduced ferredoxin (R08571, EC 1.2.7.5). Catalysed by aldehyde:ferredoxin oxidoreductase: aor (CFX0092_A2087).
- 4-Hydroxybutanoic acid <=> 4-Hydroxybutyryl-CoA. 4-Hydroxybutanoic acid + Acetyl-CoA <=> 4-Hydroxybutyryl-CoA + Acetate (R05336, EC 2.8.3.-). Catalysed by 4-hydroxybutyrate CoA-transferase: cat (CFX0092_A0460).
- (S)-3-Hydroxybutanoyl-CoA <=> Acetoacetyl-CoA. (S)-3-Hydroxybutanoyl-CoA + NADP+ <=> Acetoacetyl-CoA + NADPH + H+ (R01976, EC 1.1.1.157). Catalysed by 3-hydroxybutyryl-CoA dehydrogenase: CFX0092_A3411, CFX0092_A3473, CFX0092_B0505.
- 2-Oxoglutarate => Succinyl-CoA. 2-Oxoglutarate + CoA + NAD+ <=> Succinyl-CoA + CO2 + NADH + H+ (R08549, EC 1.2.1.105). Catalysed by 2-oxoglutarate dehydrogenase E1 component: sucA; dihydrolipoyl dehydrogenase: lpd; 2-oxoglutarate dehydrogenase E2 component (dihydrolipoamide succinyltransferase): sucB.
- alpha-D-Glucose 6-phosphate <=> beta-D-Fructose 6-phosphate (R02740, EC 5.3.1.9). Catalysed by transaldolase / glucose-6-phosphate isomerase: CFX0092_A3617.
- L-Serine => Ammonia + Pyruvate. L-Serine <=> Pyruvate + Ammonia (R00220, EC 4.3.1.19). Catalysed by threonine dehydratase: CFX0092_A0351.
- Ammonia => Carbamoyl phosphate. ATP + Ammonia + HCO3- <=> ADP + Carbamoyl phosphate + H2O (R00150, EC 2.7.2.2). Catalysed by carbamate kinase: yahI (CFX0092_A1363).
- D-Gluconic acid => 6-Phospho-D-gluconate. ATP + D-Gluconic acid <=> ADP + 6-Phospho-D-gluconate (R01737, EC 2.7.1.12). Catalysed by gluconokinase: idnK (CFX0092_A0920).
- D-Glucono-1,5-lactone => D-Gluconic acid. D-Glucono-1,5-lactone + H2O <=> D-Gluconic acid (R01519, EC 3.1.1.17). Catalysed by gluconolactonase: CFX0092_A1383.

Modules complete in this genome
- Citrate cycle, first carbon oxidation, oxaloacetate => 2-oxoglutarate (M00010)
- Citrate cycle, second carbon oxidation, 2-oxoglutarate => oxaloacetate (M00011)
- Glyoxylate cycle (M00012)
- Glycolysis, core module involving three-carbon compounds (M00002)
- Pentose phosphate pathway (Pentose phosphate cycle) (M00004)
- PRPP biosynthesis, ribose-5P => PRPP (M00005)
- Pentose phosphate pathway, oxidative phase, glucose-6P => ribulose-5P (M00006)
- Glycolysis (Embden-Meyerhof pathway), glucose => pyruvate (M00001)
- Pentose phosphate pathway, non-oxidative phase, fructose-6P => ribose-5P (M00007)
- Citrate cycle (TCA cycle, Krebs cycle) (M00009)
- Glycine cleavage system (M00621)
- CAM (Crassulacean acid metabolism), dark (M00168)
- Pyruvate oxidation, pyruvate => acetyl-CoA (M00307)
- CAM (Crassulacean acid metabolism), light (M00169)
